pyruvate fermentation to (S)-acetoin in an organism or community that the file does not name
Subsystem of ecoli_k12_genome (kshitijtandon/fisabio-gapseq-workshop), a genome-scale metabolic model of an organism or community that the file does not name. It holds 8 reactions and 6 genes.

- NAD + ACTN <-> H+ + NADH + DTYL in the cytosol. Acetoin:NAD+ oxidoreductase (EC 1.1.1.304), encoded by NP_416921.4. KEGG R02343; MetaNetX MNXR107452.
- H+ + 2 Pyruvate -> CO2 + ALCTT in the cytosol. pyruvate:pyruvate acetaldehydetransferase (decarboxylating) (EC 2.2.1.6, 4.1.3.18), encoded by NP_414620.1 and (NP_415040.1 or NP_415392.1 or NP_418127.1 or YP_025294.2). KEGG R00006; MetaNetX MNXR106335.
- ALCTT + TPP <-> Pyruvate + 2-Hydroxyethyl-ThPP in the cytosol. 2-Acetolactate pyruvate-lyase (carboxylating) (EC 2.2.1.6, 4.1.3.18), encoded by NP_414620.1 and (NP_415040.1 or NP_415392.1 or NP_418127.1 or YP_025294.2). KEGG R03050; MetaNetX MNXR107912.
- H+ + Pyruvate + TPP -> CO2 + 2-Hydroxyethyl-ThPP in the cytosol. pyruvate:thiamin diphosphate acetaldehydetransferase (decarboxylating) (EC 1.2.4.1), encoded by NP_414620.1 and (NP_415040.1 or NP_415392.1 or NP_418127.1 or YP_025294.2). KEGG R00014; MetaNetX MNXR102428.
- 2-Hydroxyethyl-ThPP + 2-Oxobutyrate <-> TPP + 2-Aceto-2-hydroxybutanoate in the cytosol. (S)-2-Aceto-2-hydroxybutanoate pyruvate-lyase (carboxylating) (EC 2.2.1.6, 4.1.3.18), encoded by NP_414620.1 and (NP_415040.1 or NP_415392.1 or NP_418127.1 or YP_025294.2).
- TPP + (2S)-2-hydroxy-2-methyl-3-oxobutanoate <-> Pyruvate + 2-Hydroxyethyl-ThPP in the cytosol. (S)-2-Acetolactate pyruvate-lyase (carboxylating) (EC 2.2.1.6, 4.1.3.18), encoded by NP_414620.1 and (NP_415040.1 or NP_415392.1 or NP_418127.1 or YP_025294.2).
- H+ + Pyruvate + 2-Oxobutyrate -> CO2 + 2-Aceto-2-hydroxybutanoate in the cytosol. pyruvate:2-oxobutanoate acetaldehydetransferase (decarboxylating) (EC 2.2.1.6, 4.1.3.18), encoded by NP_414620.1 and (NP_415040.1 or NP_415392.1 or NP_418127.1 or YP_025294.2).
- H+ + 2 Pyruvate -> CO2 + (2S)-2-hydroxy-2-methyl-3-oxobutanoate in the cytosol. pyruvate:pyruvate acetaldehydetransferase (decarboxylating) (EC 2.2.1.6, 4.1.3.18), encoded by NP_414620.1 and (NP_415040.1 or NP_415392.1 or NP_418127.1 or YP_025294.2).

Genes: NP_414620.1, NP_415040.1, NP_415392.1, NP_418127.1, YP_025294.2, NP_416921.4